UNASSIGNED in an organism or community that the file does not name
Subsystem of iCHOv1 (SBRG/bigg_models_data), a genome-scale metabolic model of an organism or community that the file does not name. It holds 140 reactions and 11 genes.

reaction | equation | compartment | EC | gene rule | PMID
r0644: (S)-Methylmalonate semialdehyde:oxygen oxidoreductase Valine, leucine and isoleucine degradation EC:1.2.3.1 | O2 + H2O + 2-methyl-3-oxopropanoate → Hydrogen peroxide + proton + Methylmalonate | cytosol | 1.2.3.1 | (100765484) or (100765774) | -
r0642: (S)-Methylmalonate semialdehyde:NAD+ oxidoreductase Valine, leucine and isoleucine degradation EC:1.2.1.3 | NAD(1-) + H2O + 2-methyl-3-oxopropanoate ⇌ 2 proton + NADH(2-) + Methylmalonate | cytosol | 1.2.1.3 | - | -
r0267: CMP-N-acetylneuraminate,ferrocytochrome-b5:oxygen oxidoreductase (N-acetyl-hydroxylating) Aminosugars metabolism EC:1.14.18.2 | O2 + proton + NADH(2-) + CMP-N-acetyl-beta-neuraminate(2-) → NAD(1-) + H2O + (2R,4S,5R,6R)-2-[({[(2R,3S,4R,5R)-5-(4-amino-2-oxo-1,2-dihydropyrimidin-1-yl)-3,4-dihydroxyoxolan-2-yl]methoxy}phosphinato)oxy]-4-hydroxy-5-(2-hydroxyacetamido)-6-[(1R,2R)-1,2,3-trihydroxypropyl]oxane-2-carboxylate | cytosol | - | - | -
r0668: CTP:N-acylneuraminate cytidylyltransferase Aminosugars metabolism EC:2.7.7.43 | CTP + NeuNGc ⇌ Diphosphate(3-) + (2R,4S,5R,6R)-2-[({[(2R,3S,4R,5R)-5-(4-amino-2-oxo-1,2-dihydropyrimidin-1-yl)-3,4-dihydroxyoxolan-2-yl]methoxy}phosphinato)oxy]-4-hydroxy-5-(2-hydroxyacetamido)-6-[(1R,2R)-1,2,3-trihydroxypropyl]oxane-2-carboxylate | cytosol | - | - | -
r0392: D-Glyceraldehyde:NAD+ oxidoreductase Glycerolipid metabolism EC:1.2.1.3 | NAD(1-) + H2O + D-Glyceraldehyde ⇌ 2 proton + NADH(2-) + D-glycerate | cytosol | - | - | -
r0339: ATP:(R)-glycerate 3-phosphotransferase Glycine, serine and threonine metabolism EC:2.7.1.31 | ATP(4-) + D-glycerate → proton + ADP(3-) + 3-Phospho-D-glycerate | cytosol | - | 100766079 | -
r0558: Gentisate aldehyde:NAD+ oxidoreductase Tyrosine metabolism EC:1.2.1.29 | NAD(1-) + H2O + Gentisate aldehyde ⇌ 2 proton + NADH(2-) + 2,5-dihydroxybenzoate | cytosol | 1.2.1.29, 1.2.3.1 | - | -
r1322: Virtual reaction/potential definition | NADH(2-) ⇌ NAD(1-) + NADH-redox-potential | cytosol | - | - | -
r0400: N-acetylneuraminate,ferrocytochrome-b5:oxygen oxidoreductase (N-acetyl-hydroxylating) Aminosugars metabolism EC:1.14.18.2 | O2 + NAD(1-) + H2O + 3 N-acetylneuraminate → proton + NADH(2-) + 3 NeuNGc | cytosol | - | - | -
r1378: S-(hydroxymethyl)glutathione dehydrogenase Methane metabolism EC:1.1.1.284 | NAD(1-) + S-(hydroxymethyl)glutathione(1-) ⇌ proton + NADH(2-) + S-formylglutathionate(1-) | cytosol | - | - | -
r0737: 3-Ketolactose galactohydrolase Galactose metabolism EC:3.2.1.23 | H2O + 3-Ketolactose ⇌ D-glucose + 3-Keto-beta-D-galactose | extracellular space | 3.2.1.23 | - | -
r0390: Isomaltose 6-alpha-D-glucanohydrolase Starch and sucrose metabolism EC:3.2.1.10 | H2O + Isomaltose ⇌ 2 D-glucose | extracellular space | 3.2.1.10 | - | -
r0774: Uroporphyrinogen I carboxy-lyase Porphyrin and chlorophyll metabolism EC:4.1.1.37 | 4 proton + uroporphyrinogen I(8-) ⇌ 4 CO2 + coproporphyrinogen I(4-) | extracellular space | - | - | -
R_group_phosphotase_1: R group phosphotase 1 | Coenzyme A + ATP(4-) + R total → AMP(2-) + Diphosphate(3-) + R total Coenzyme A | cytosol | - | - | -
r0220: Propinol adenylate:CoA ligase (AMP-forming) Propanoate metabolism EC:6.2.1.17 EC:6.2.1.1 | Coenzyme A + Propinol adenylate ⇌ 2 proton + Propanoyl-CoA + AMP(2-) | cytosol | - | - | -
R_group_phosphotase_2: R group phosphotase 2 | Coenzyme A + ATP(4-) + R total 2 position → AMP(2-) + Diphosphate(3-) + R total 2 coenzyme A | cytosol | - | - | -
R_group_phosphotase_3: R group phosphotase 3 | Coenzyme A + ATP(4-) + R total 3 position → AMP(2-) + Diphosphate(3-) + R total 3 Coenzyme A | cytosol | - | - | -
r0097: Acetate:CoA ligase (AMP-forming) Pyruvate metabolism EC:6.2.1.1 | proton + ATP(4-) + acetate → Diphosphate(3-) + Acetyl adenylate | cytosol | 6.2.1.1 | - | -
r0068: Acetyl adenylate:CoA ligase (AMP-forming) Pyruvate metabolism EC:6.2.1.1 | Coenzyme A + Acetyl adenylate → proton + Acetyl-CoA + AMP(2-) | cytosol | 6.2.1.1 | - | -
r0242: Glycerone phosphate phosphohydrolase (alkaline optimum) EC:3.1.3.1 | H2O + Dihydroxyacetone phosphate ⇌ hydrogenphosphate + glycerone, dihydroxyacetone | extracellular space | 3.1.3, 3.1.3.1, 3.1.3.2 | - | -
r0317: citrate hydro-lyase Citrate cycle (TCA cycle) / Glyoxylate and dicarboxylate metabolism EC:4.2.1.4 | Citrate ⇌ H2O + Cis-aconitate(3-); (1Z)-prop-1-ene-1,2,3-tricarboxylat | mitochondrion | - | - | -
r0426: isocitrate hydro-lyase Citrate cycle (TCA cycle) / Glyoxylate and dicarboxylate metabolism EC:4.2.1.3 | Isocitrate ⇌ H2O + Cis-aconitate(3-); (1Z)-prop-1-ene-1,2,3-tricarboxylat | mitochondrion | - | - | -
r0318: Propanoate:CoA ligase (AMP-forming) Propanoate metabolism EC:6.2.1.1 EC:6.2.1.17 | proton + ATP(4-) + propionate → Diphosphate(3-) + Propinol adenylate | cytosol | - | - | -
r0319: Propanoate:CoA ligase (AMP-forming) Propanoate metabolism EC:6.2.1.1 EC:6.2.1.17 | proton + propionate + ATP(4-) → Diphosphate(3-) + Propinol adenylate | mitochondrion | - | - | -
r0221: Propinol adenylate:CoA ligase (AMP-forming) Propanoate metabolism EC:6.2.1.17 | Coenzyme A + Propinol adenylate ⇌ 2 proton + Propanoyl-CoA + AMP(2-) | mitochondrion | - | - | -
r0380: Lactose 6-phosphate galactohydrolase Galactose metabolism EC:3.2.1.23 | H2O + Lactose-6P ⇌ hydrogenphosphate + Lactose | extracellular space | - | - | -
r0383: pyruvate:[dihydrolipoyllysine-residue acetyltransferase]-lipoyllysine 2-oxidoreductase (decarboxylating, acceptor-acetylating) EC:1.2.4.1 | proton + pyruvate + lipoamide → CO2 + S-Acetyldihydrolipoamide | mitochondrion | 1.2.4.1 | - | -
r0555: acetyl-CoA:enzyme N6-(dihydrolipoyl)lysine S-acetyltransferase Glycolysis / Gluconeogenesis / Alanine and aspartate metabolism / Pyruvate metabolism EC:2.3.1.12 | Coenzyme A + S-Acetyldihydrolipoamide → Acetyl-CoA + dihydrolipoamide | mitochondrion | 2.3.1.12, 2.3.1.168 | - | -
r0556: succinyl-CoA:enzyme N6-(dihydrolipoyl)lysine S-succinyltransferase Citrate cycle (TCA cycle) EC:2.3.1.61 | Succinyl-CoA + dihydrolipoamide ⇌ Coenzyme A + S-Succinyldihydrolipoamide | mitochondrion | 2.3.1.61 | - | -
r0620: 2-oxoglutarate dehydrogenase E1 component Citrate cycle (TCA cycle) EC:1.2.4.2 | lipoamide + 3-Carboxy-1-hydroxypropyl-ThPP ⇌ Thiamine diphosphate + S-Succinyldihydrolipoamide | mitochondrion | 1.2.4.2 | - | -
r0163: 2-oxoglutarate dehydrogenase E1 component Citrate cycle (TCA cycle) EC:1.2.4.2 | proton + 2-Oxoglutarate + Thiamine diphosphate → CO2 + 3-Carboxy-1-hydroxypropyl-ThPP | mitochondrion | 1.2.4.2 | - | -
r0385: 3-methyl-2-oxobutanoate:[dihydrolipoyllysine-residue (2-methylpropanoyl)transferase] lipoyllysine 2-oxidoreductase (decarboxylating, acceptor-2-methylpropanoylating) EC:1.2.4.4 | proton + 3-methyl-2-oxobutanoate + lipoamide → CO2 + S-(2-Methylpropanoyl)-dihydrolipoamide | mitochondrion | 1.2.4.4 | - | -
r0386: 4-methyl-2-oxopentanoate:[dihydrolipoyllysine-residue (2-methylpropanoyl)transferase] lipoyllysine 2-oxidoreductase (decarboxylating, acceptor-2-methylpropanoylating) EC:1.2.4.4 | proton + 4-methyl-2-oxopentanoate + lipoamide → CO2 + S-(3-Methylbutanoyl)-dihydrolipoamide | mitochondrion | 1.2.4.4 | - | -
r0656: 3-methylbutanoyl-CoA:enzyme N6-(dihydrolipoyl)lysine S-(3-methylbutanoyl)transferase Valine, leucine and isoleucine degradation EC:2.3.1.168 | Coenzyme A + S-(3-Methylbutanoyl)-dihydrolipoamide → Isovaleryl-CoA + dihydrolipoamide | mitochondrion | 2.3.1.168 | - | -
r0408: ATP:Sedoheptulose 7-phosphate 1-phosphotransferase EC:2.7.1.11 | ATP(4-) + Sedoheptulose 7-phosphate → proton + ADP(3-) + sedoheptulose 1,7-bisphosphate(4-) | cytosol | - | - | -
r0407: Sedoheptulose 1,7-bisphosphate D-glyceraldehyde-3-phosphate-lyase Carbon fixation EC:4.1.2.13 | sedoheptulose 1,7-bisphosphate(4-) ⇌ Dihydroxyacetone phosphate + D-Erythrose 4-phosphate | cytosol | - | - | -
r0409: UTP:Sedoheptulose 7-phosphate 1-phosphotransferase EC:2.7.1.11 | UTP + Sedoheptulose 7-phosphate → proton + UDP + sedoheptulose 1,7-bisphosphate(4-) | cytosol | - | - | -
r0451: 2-Oxoadipate:lipoamde 2-oxidoreductase(decarboxylating and acceptor-succinylating) Lysine degradation EC:1.2.4.2 | proton + 2-oxoadipate(2-) + lipoamide → CO2 + S-Glutaryldihydrolipoamide | mitochondrion | 1.2.4.2 | - | -
r0557: Glutaryl-CoA:dihydrolipoamide S-succinyltransferase Lysine degradation EC:2.3.1.61 | Coenzyme A + S-Glutaryldihydrolipoamide → Glutaryl-CoA(5-); pentanedioyl-CoA + dihydrolipoamide | mitochondrion | 2.3.1.61 | - | -
r0465: L-Histidine:4-aminobutanoate ligase (AMP-forming) Urea cycle and metabolism of amino groups EC:6.3.2.11 | ATP(4-) + 4-Aminobutanoate, GABA + L-histidine → proton + AMP(2-) + Diphosphate(3-) + Homocarnosine | cytosol | 6.3.2.11 | - | -
r0559: aldehyde oxidase Tyrosine metabolism EC:1.2.3.1 | O2 + H2O + Gentisate aldehyde → Hydrogen peroxide + proton + 2,5-dihydroxybenzoate | cytosol | 1.2.1.29, 1.2.3.1 | - | -
r0587: 4-Nitrophenyl phosphate phosphohydrolase gamma-Hexachlorocyclohexane degradation EC:3.1.3.2 EC:3.1.3.41 EC:3.1.3.1 | H2O + 4-nitrophenyl phosphate(2-) ⇌ hydrogenphosphate + 4-nitrophenol | extracellular space | - | - | -
r0598: L-Fucose ketol-isomerase Fructose and mannose metabolism EC:5.3.1.25 | L-fucose → L-Fuculose | cytosol | 5.3.1.3 | - | -
r0610: CTP:D-Tagatose 6-phosphate 1-phosphotransferase Galactose metabolism EC:2.7.1.11 | CTP + D-tagatofuranose 6-phosphate(2-) → proton + CDP + D-tagatofuranose 1,6-bisphosphate(4-) | cytosol | - | - | -
r0611: ITP:D-Tagatose 6-phosphate 1-phosphotransferase Galactose metabolism EC:2.7.1.11 | ITP(3-) + D-tagatofuranose 6-phosphate(2-) → proton + IDP(3-) + D-tagatofuranose 1,6-bisphosphate(4-) | cytosol | - | - | -
r0627: Galactosylglycerol galactohydrolase Galactose metabolism EC:3.2.1.22 EC:3.2.1.23 | H2O + Galactosylglycerol ⇌ D-Galactose + Glycerol | extracellular space | 3.2.1.22 | - | -
r1411: D-Galactosyl-N-acetyl-D-galactosaminyl-(N-acetylneuraminyl)-D- galactosyl-D-glucosylceramide galactohydrolase EC:3.2.1.23 | H2O + GM1-pool ⇌ D-Galactose + GM2-pool | extracellular space | - | - | -
r0648: (5-Glutamyl)-peptide:amino-acid 5-glutamyltransferase Cyanoamino acid metabolism EC:2.3.2.2 | proton + L-glutamate(1-) + L-3-Cyanoalanine ⇌ H2O + gamma-Glutamyl-beta-cyanoalanine | extracellular space | 2.3.2.2 | - | -
r0649: (5-Glutamyl)-peptide:amino-acid 5-glutamyltransferase Cyanoamino acid metabolism EC:2.3.2.2 | proton + L-glutamate(1-) + L-3-Cyanoalanine ⇌ H2O + CO2 + gamma-Glutamyl-3-aminopropiononitrile | extracellular space | 2.3.2.2 | - | -
r0670: (S)-3-Methyl-2-oxopentanoate:[dihydrolipoyllysine-residue (2-methylpropanoyl)transferase] lipoyllysine 2-oxidoreductase (decarboxylating, acceptor-2-methylpropanoylating) EC:1.2.4.4 | proton + 3-methyl-2-oxopentanoate + lipoamide → CO2 + S-(2-Methylbutanoyl)-dihydrolipoamide | mitochondrion | 1.2.4.4 | - | -
r0604: (S)-2-methylbutanoyl-CoA:enzyme N6-(dihydrolipoyl)lysine S-(2-methylbutanoyl)transferase Valine, leucine and isoleucine degradation EC:2.3.1.168 | Coenzyme A + S-(2-Methylbutanoyl)-dihydrolipoamide → 2-methylbutanoyl-CoA(4-) + dihydrolipoamide | mitochondrion | 2.3.1.168 | - | -
r0707: 2-Amino-4-hydroxy-6-(erythro-1,2,3-trihydroxypropyl) dihydropteridine triphosphate phosphohydrolase (alkaline optimum) Folate biosynthesis EC:3.1.3.1 | 3 H2O + 7,8-dihydroneopterin 3'-triphosphate(4-) ⇌ 2 proton + 3 hydrogenphosphate + Dihydroneopterin | extracellular space | 3.1.3.1 | - | -
r0716: (S)-3-Hydroxyhexadecanoyl-CoA hydro-lyase Fatty acid elongation in mitochondria / Fatty acid metabolism EC:4.2.1.17 | H2O + (E)-hexadec-2-enoyl-CoA(4-) → 3-hydroxyhexadecanoylcoa | mitochondrion | - | - | -
r0775: Formamidopyrimidine nucleoside triphosphate 7,8-8,9-dihydrolase Folate biosynthesis EC:3.5.4.16 | H2O + Formamidopyrimidine nucleoside triphosphate ⇌ 5 proton + Formate + 2,5-Diaminopyrimidine nucleoside triphosphate | cytosol | 3.5.4.16 | - | -
r0795: Spontaneous reaction | H2O + hydroxidodioxidosulfidosulfate(1-) → 2 proton + sulfate + hydrosulfide | cytosol | - | - | -
r0800: Virtual reaction/potential definition | 2 H2O + 7 S-Adenosyl-L-methionine → 7 proton + CO2 + 7 S-Adenosyl-L-homocysteine + 6 Activated methyl group | cytosol | - | - | -
r1109: Citrate oxaloacetate-lyase ((pro-3S)-CH2COO- -->acetate) Citrate cycle (TCA cycle) EC:4.1.3.6 | Citrate ⇌ acetate + Oxaloacetate | mitochondrion | 4.1.3.6 | - | -
r1173: EC:3.1.1.13 | H2O + Cholesterol-ester-palm → proton + cholesterol + Hexadecanoate (n-C16:0) | lysosome | - | - | -
r1178: EC:3.1.1.13 | H2O + Cholesterol-ester-ol → proton + cholesterol + octadecenoate (n-C18:1); cis-9-Octadecenoate | lysosome | - | - | -
r1180: EC:3.1.1.13 | H2O + Cholesterol-ester-lin → proton + cholesterol + linoleate | lysosome | - | - | -
r1184: EC:3.1.1.13 | H2O + Cholesterol-ester-arach → proton + cholesterol + arachidonate | lysosome | - | - | -
r1290: Postulated transport reaction | Flavin adenine dinucleotide reduced [mitochondrion] + Flavin adenine dinucleotide oxidized [cytosol] ⇌ Flavin adenine dinucleotide oxidized [mitochondrion] + Flavin adenine dinucleotide reduced [cytosol] | several | - | - | -
r1319: Virtual reaction/potential definition | H2O + ATP(4-) → ADP(3-) + hydrogenphosphate + ATP-energy | cytosol | - | - | -
r1320: Virtual reaction/potential definition | H2O + ATP(4-) → ADP(3-) + hydrogenphosphate + ATP-energy | mitochondrion | - | - | -
r1321: Virtual reaction/potential definition | NADH(2-) ⇌ NAD(1-) + NADH-redox-potential | endoplasmic reticulum | - | - | -
r1324: Virtual reaction/potential definition | NADH(2-) ⇌ NAD(1-) + NADH-redox-potential | peroxisome | - | - | -
r1325: Virtual reaction/potential definition | NADPH(-4) ⇌ NADP(-3) + NADPH-redox-potential | endoplasmic reticulum | - | - | -
r1329: Virtual reaction/potential definition | Flavin adenine dinucleotide reduced ⇌ Flavin adenine dinucleotide oxidized + FADH-redox-potential | cytosol | - | - | -
r1332: Virtual reaction/potential definition | 3'-Phosphoadenosine 5'-phosphosulfate; (2R,3S,4R,5R)-5-(6-amino-9H-purin-9-yl)-4-hydroxy-2-({[(sulfonatooxy)phosphinato]oxy}methyl)oxolan-3-yl phosphate ⇌ adenosine 3',5'-bismonophosphate(4-) + activated-sulphur | cytosol | - | - | -
r1377: S-(hydroxymethyl)glutathione synthase Methane metabolism EC:4.4.1.22 | Reduced glutathione + formaldehyde ⇌ S-(hydroxymethyl)glutathione(1-) | cytosol | - | - | -
r1391: amylo-1,6-glucosidase, 4-alpha-glucanotransferase EC:2.4.1.25 | phosphorylase-limit dextrin (glycogenin-1,6{4[1,4-Glc], 4[1,4-Glc]}) → Glycogenin-G7G1 | cytosol | - | - | -
r1392: amylo-1,6-glucosidase, 4-alpha-glucanotransferase EC:3.2.1.33 | H2O + Glycogenin-G7G1 → D-glucose + glycogen, structure 3 (glycogenin-7[1,4-Glc]) | cytosol | - | - | -
r1466: EC:2.3.1.86 | 4 proton + 2 NADPH(-4) + 2 O2 + 2 Malonyl-CoA + Gamma-linolenoyl-CoA(4-); (6Z,9Z,12Z)-Octadecatrienoyl CoA → 2 H2O + 2 NADP(-3) + 2 Coenzyme A + 4 CO2 + dihomo-gamma-linolenyl coenzyme A | endoplasmic reticulum | - | - | -
RE2848C: RE2848 | 5 proton + 3 cervonic acid, C22:6 n-3 + 5 superoxide ⇌ 4 H2O + 3 11-peroxy-docosahexaenoate | cytosol | - | - | -
RE2849C: RE2849 | 5 proton + 3 cervonic acid, C22:6 n-3 + 5 superoxide ⇌ 4 H2O + 3 7-peroxy-docosahexaenoate | cytosol | - | - | -
RE2850C: RE2850 | 5 proton + 3 cervonic acid, C22:6 n-3 + 5 superoxide ⇌ 4 H2O + 3 14-peroxy-docosahexaenoate | cytosol | - | - | -
RE2851C: RE2851 | 5 proton + 3 cervonic acid, C22:6 n-3 + 5 superoxide ⇌ 4 H2O + 3 17-peroxy-docosahexaenoate | cytosol | - | - | -
RE2853C: RE2853 | 5 proton + 3 cervonic acid, C22:6 n-3 + 5 superoxide ⇌ 4 H2O + 3 16-peroxy-docosahexaenoate | cytosol | - | - | -
RE2854C: RE2854 | 5 proton + 3 cervonic acid, C22:6 n-3 + 5 superoxide ⇌ 4 H2O + 3 8-peroxy-docosahexaenoate | cytosol | - | - | -
RE2856C: RE2856 | 7 O2 + 5 cervonic acid, C22:6 n-3 → 2 H2O + 4 11-peroxy-docosahexaenoate + 4-hydroperoxy-H4-neuroprostane | cytosol | - | - | -
RE2864C: RE2864 | 2 proton + 4-hydroperoxy-H4-neuroprostane ⇌ H2O + 4-hydroxy-D4-neuroprostane | cytosol | - | - | -
RE2865C: RE2865 | 2 proton + 4-hydroperoxy-H4-neuroprostane ⇌ H2O + 4-hydroxy-E4-neuroprostane | cytosol | - | - | -
RE2857C: RE2857 | 7 O2 + 5 cervonic acid, C22:6 n-3 → 2 H2O + 4 11-peroxy-docosahexaenoate + 7-hydroperoxy-H4-neuroprostane | cytosol | - | - | -
RE2866C: RE2866 | L-ascorbate + 7-hydroperoxy-H4-neuroprostane ⇌ H2O + dehydroascorbic acid + 7-hydroxy-E4-neuroprostane | cytosol | - | - | -
RE2867C: RE2867 | L-ascorbate + 7-hydroperoxy-H4-neuroprostane ⇌ H2O + dehydroascorbic acid + 7-hydroxy-D4-neuroprostane | cytosol | - | - | -
RE2868C: RE2868 | L-ascorbate + 11-hydroperoxy-H4-neuroprostane ⇌ H2O + dehydroascorbic acid + 11-hydroxy-E4-neuroprostane | cytosol | - | - | -
RE2869C: RE2869 | L-ascorbate + 11-hydroperoxy-H4-neuroprostane ⇌ H2O + dehydroascorbic acid + 11-hydroxy-D4-neuroprostane | cytosol | - | - | -
RE2870C: RE2870 | L-ascorbate + 10-hydroperoxy-H4-neuroprostane ⇌ H2O + dehydroascorbic acid + 10-hydroxy-E4-neuroprostane | cytosol | - | - | -
RE2871C: RE2871 | L-ascorbate + 10-hydroperoxy-H4-neuroprostane ⇌ H2O + dehydroascorbic acid + 10-hydroxy-D4-neuroprostane | cytosol | - | - | -
RE2872C: RE2872 | L-ascorbate + 14-hydroperoxy-H4-neuroprostane ⇌ H2O + dehydroascorbic acid + 14-hydroxy-E4-neuroprostane | cytosol | - | - | -
RE2873C: RE2873 | L-ascorbate + 14-hydroperoxy-H4-neuroprostane ⇌ H2O + dehydroascorbic acid + 14-hydroxy-D4-neuroprostane | cytosol | - | - | -
RE2874C: RE2874 | L-ascorbate + 13-hydroperoxy-H4-neuroprostane ⇌ H2O + dehydroascorbic acid + 13-hydroxy-E4-neuroprostane | cytosol | - | - | -
RE2878C: RE2878 | L-ascorbate + 20-hydroperoxy-H4-neuroprostane ⇌ H2O + dehydroascorbic acid + 20-hydroxy-D4-neuroprostane | cytosol | - | - | -
RE2880C: RE2880 | L-ascorbate + 20-hydroperoxy-H4-neuroprostane ⇌ H2O + dehydroascorbic acid + 20-hydroxy-E4-neuroprostane | cytosol | - | - | -
RE2858C: RE2858 | 7 O2 + 5 cervonic acid, C22:6 n-3 → 2 H2O + 4 14-peroxy-docosahexaenoate + 10-hydroperoxy-H4-neuroprostane | cytosol | - | - | -
RE2859C: RE2859 | 7 O2 + 5 cervonic acid, C22:6 n-3 → 2 H2O + 4 7-peroxy-docosahexaenoate + 11-hydroperoxy-H4-neuroprostane | cytosol | - | - | -
RE2861C: RE2861 | 7 O2 + 5 cervonic acid, C22:6 n-3 → 2 H2O + 4 17-peroxy-docosahexaenoate + 13-hydroperoxy-H4-neuroprostane | cytosol | - | - | -
RE2875C: RE2875 | 2 proton + 13-hydroperoxy-H4-neuroprostane ⇌ H2O + 13-hydroxy-D4-neuroprostane | cytosol | - | - | -
RE2862C: RE2862 | 7 O2 + 5 cervonic acid, C22:6 n-3 → 2 H2O + 4 16-peroxy-docosahexaenoate + 20-hydroperoxy-H4-neuroprostane | cytosol | - | - | -
RE2863C: RE2863 | 7 O2 + 5 cervonic acid, C22:6 n-3 → 2 H2O + 4 14-peroxy-docosahexaenoate + 17-hydroperoxy-H4-neuroprostane | cytosol | - | - | -
RE2876C: RE2876 | 2 proton + 17-hydroperoxy-H4-neuroprostane ⇌ H2O + 17-hydroxy-E4-neuroprostane | cytosol | - | - | -
RE2877C: RE2877 | 2 proton + 17-hydroperoxy-H4-neuroprostane ⇌ H2O + 17-hydroxy-D4-neuroprostane | cytosol | - | - | -
r0083: Oxalosuccinate:NADP+ oxidoreductase (decarboxylating) Citrate cycle (TCA cycle) EC:1.1.1.42 | proton + oxalatosuccinate(3-) ⇌ 2-Oxoglutarate + CO2 | mitochondrion | 1.1.1.42 | (100758958) or (100754480) or (100771661) or (100751753) | -
r0384: 2-oxoglutarate:[dihydrolipoyllysine-residue succinyltransferase]-lipoyllysine 2-oxidoreductase (decarboxylating, acceptor-succinylating) EC:1.2.4.2 | proton + 2-Oxoglutarate + lipoamide → CO2 + S-Succinyldihydrolipoamide | mitochondrion | 1.2.4.2 | - | -
r0084: Oxalosuccinate:NADP+ oxidoreductase (decarboxylating) Citrate cycle (TCA cycle) EC:1.1.1.42 | proton + oxalatosuccinate(3-) ⇌ CO2 + 2-Oxoglutarate | peroxisome | 1.1.1.42 | 103158535 | -
r0340: ATP:(R)-glycerate 3-phosphotransferase Glycine, serine and threonine metabolism EC:2.7.1.31 | ATP(4-) + D-glycerate → proton + ADP(3-) + 3-Phospho-D-glycerate | mitochondrion | 2.7.1.31 | 100766079 | -
r0752: 3,4-Dihydroxymandelaldehyde:NAD+ oxidoreductase Tyrosine metabolism EC:1.2.1.5 | H2O + NAD(1-) + 3,4-Dihydroxymandelaldehyde ⇌ 2 proton + NADH(2-) + 3,4-dihydroxymandelate | mitochondrion | 1.2.1.5 | (100772225) or (100757371) or (100765516) | -
r0753: 3,4-Dihydroxymandelaldehyde:NADP+ oxidoreductase Tyrosine metabolism EC:1.2.1.5 | H2O + NADP(-3) + 3,4-Dihydroxymandelaldehyde ⇌ 2 proton + NADPH(-4) + 3,4-dihydroxymandelate | mitochondrion | 1.2.1.5 | - | -
r0755: 3-Methoxy-4-hydroxyphenylacetaldehyde:NADP+ oxidoreductase Tyrosine metabolism EC:1.2.1.5 | H2O + NADP(-3) + (4-hydroxy-3-methoxyphenyl)acetaldehyde ⇌ 2 proton + NADPH(-4) + Homovanillate | mitochondrion | - | (100772225) or (100757371) or (100765516) | -
r0754: 3-Methoxy-4-hydroxyphenylacetaldehyde:NAD+ oxidoreductase Tyrosine metabolism EC:1.2.1.5 | H2O + NAD(1-) + (4-hydroxy-3-methoxyphenyl)acetaldehyde ⇌ 2 proton + NADH(2-) + Homovanillate | mitochondrion | 1.2.1.5 | - | -
r0756: 3-Methoxy-4-hydroxyphenylglycolaldehyde:NAD+ oxidoreductase Tyrosine metabolism EC:1.2.1.5 | H2O + NAD(1-) + 3-Methoxy-4-hydroxyphenylglycolaldehyde ⇌ 2 proton + NADH(2-) + 3-Methoxy-4-hydroxymandelate | mitochondrion | 1.2.1.5 | (100772225) or (100757371) or (100765516) | -
r0757: 3-Methoxy-4-hydroxyphenylglycolaldehyde:NADP+ oxidoreductase Tyrosine metabolism EC:1.2.1.5 | H2O + NADP(-3) + 3-Methoxy-4-hydroxyphenylglycolaldehyde ⇌ 2 proton + NADPH(-4) + 3-Methoxy-4-hydroxymandelate | mitochondrion | 1.2.1.5 | (100772225) or (100757371) or (100765516) | -
r0423: Isocitrate:NADP+ oxidoreductase (decarboxylating) Citrate cycle (TCA cycle) EC:1.1.1.42 | NADP(-3) + Isocitrate ⇌ proton + NADPH(-4) + oxalatosuccinate(3-) | mitochondrion | 1.1.1.42 | - | -
r0425: EC:1.1.1.42 | NAD(1-) + Isocitrate ⇌ proton + NADH(2-) + oxalatosuccinate(3-) | mitochondrion | - | - | -
r0546: Phenylacetaldehyde:NAD+ oxidoreductase Phenylalanine metabolism / Styrene degradation EC:1.2.1.5 EC:1.2.1.39 | H2O + NAD(1-) + phenylacetaldehyde ⇌ 2 proton + NADH(2-) + phenylacetate | mitochondrion | 1.2.1.39, 1.2.1.5 | - | -
r1323: Virtual reaction/potential definition | NADH(2-) ⇌ NAD(1-) + NADH-redox-potential | mitochondrion | - | - | -
r0393: D-Glyceraldehyde:NAD+ oxidoreductase Glycerolipid metabolism EC:1.2.1.3 | H2O + NAD(1-) + D-Glyceraldehyde → 2 proton + NADH(2-) + D-glycerate | mitochondrion | 1.2.1.3 | - | -
r0548: Aldehyde:NADP+ oxidoreductase Phenylalanine metabolism EC:1.2.1.5 | H2O + NADP(-3) + phenylacetaldehyde ⇌ 2 proton + NADPH(-4) + phenylacetate | mitochondrion | 1.2.1.19, 1.2.1.5 | - | -
r1327: Virtual reaction/potential definition | NADPH(-4) ⇌ NADP(-3) + NADPH-redox-potential | mitochondrion | - | - | -
r0246: Glycerol:NADP+ oxidoreductase Glycerolipid metabolism EC:1.1.1.72 EC:1.1.1.2 | NADP(-3) + Glycerol → proton + NADPH(-4) + D-Glyceraldehyde | mitochondrion | 1.1.1.2, 1.1.1.21, 1.1.1.372 | - | -
r0082: Oxalosuccinate:NADP+ oxidoreductase (decarboxylating) Citrate cycle (TCA cycle) EC:1.1.1.42 | proton + oxalatosuccinate(3-) ⇌ CO2 + 2-Oxoglutarate | cytosol | 1.1.1.42 | - | -
r0268: cytidine monophospho-N-acetylneuraminic acid hydroxylase EC:1.14.18.2 | O2 + proton + NADPH(-4) + CMP-N-acetyl-beta-neuraminate(2-) → NADP(-3) + H2O + (2R,4S,5R,6R)-2-[({[(2R,3S,4R,5R)-5-(4-amino-2-oxo-1,2-dihydropyrimidin-1-yl)-3,4-dihydroxyoxolan-2-yl]methoxy}phosphinato)oxy]-4-hydroxy-5-(2-hydroxyacetamido)-6-[(1R,2R)-1,2,3-trihydroxypropyl]oxane-2-carboxylate | cytosol | - | - | -
r0422: Isocitrate:NADP+ oxidoreductase (decarboxylating) Citrate cycle (TCA cycle) EC:1.1.1.42 | NADP(-3) + Isocitrate ⇌ proton + NADPH(-4) + oxalatosuccinate(3-) | cytosol | 1.1.1.42 | - | -
r1326: Virtual reaction/potential definition | NADPH(-4) ⇌ NADP(-3) + NADPH-redox-potential | cytosol | - | - | -
r0424: Isocitrate:NADP+ oxidoreductase (decarboxylating) Citrate cycle (TCA cycle) EC:1.1.1.42 | NADP(-3) + Isocitrate ⇌ proton + NADPH(-4) + oxalatosuccinate(3-) | peroxisome | 1.1.1.42 | - | -
r1328: Virtual reaction/potential definition | NADPH(-4) ⇌ NADP(-3) + NADPH-redox-potential | peroxisome | - | - | -
r1164: EC:2.3.1.26 | cholesterol + Palmitoyl-CoA (n-C16:0CoA) → Coenzyme A + Cholesterol-ester-palm | endoplasmic reticulum | - | - | -
r1172: EC:3.1.1.13 | H2O + Cholesterol-ester-palm → proton + cholesterol + Hexadecanoate (n-C16:0) | endoplasmic reticulum | - | - | -
r1165: EC:2.3.1.26 | cholesterol + (E)-hexadec-2-enoyl-CoA(4-) → Coenzyme A + Cholesterol-ester-palmn | endoplasmic reticulum | - | - | -
r1174: EC:3.1.1.13 | H2O + Cholesterol-ester-palmn → proton + cholesterol + Hexadecenoate (n-C16:1) | endoplasmic reticulum | - | - | -
r1167: EC:2.3.1.26 | cholesterol + 9-octadecenoyl-CoA; cis-9-Octadecenoyl-CoA → Coenzyme A + Cholesterol-ester-ol | endoplasmic reticulum | - | - | -
r1177: EC:3.1.1.13 | H2O + Cholesterol-ester-ol → proton + cholesterol + octadecenoate (n-C18:1); cis-9-Octadecenoate | endoplasmic reticulum | - | - | -
r1168: EC:2.3.1.26 | cholesterol + linoleic coenzyme A; 9-cis,12-cis-Linoleic CoA → Coenzyme A + Cholesterol-ester-lin | endoplasmic reticulum | - | - | -
r1179: EC:3.1.1.13 | H2O + Cholesterol-ester-lin → proton + cholesterol + linoleate | endoplasmic reticulum | - | - | -
r1169: EC:2.3.1.26 | cholesterol + Gamma-linolenoyl-CoA(4-); (6Z,9Z,12Z)-Octadecatrienoyl CoA → Coenzyme A + Cholesterol-ester-ala | endoplasmic reticulum | - | - | -
r1181: EC:3.1.1.13 | H2O + Cholesterol-ester-ala → proton + cholesterol + alpha-linolenate | endoplasmic reticulum | - | - | -
r1170: EC:2.3.1.26 | cholesterol + Gamma-linolenoyl-CoA(4-); (6Z,9Z,12Z)-Octadecatrienoyl CoA → Coenzyme A + Cholesterol-ester-gla | endoplasmic reticulum | - | - | -
r1182: EC:3.1.1.13 | H2O + Cholesterol-ester-gla → proton + cholesterol + gamma-linolenate | endoplasmic reticulum | - | - | -
r1171: EC:2.3.1.26 | cholesterol + Arachidonoyl-CoA(4-); all-cis-5,8,11,14-eicosatetraenoyl-CoA → Coenzyme A + Cholesterol-ester-arach | endoplasmic reticulum | - | - | -
r1183: EC:3.1.1.13 | H2O + Cholesterol-ester-arach → proton + arachidonate + cholesterol | endoplasmic reticulum | - | - | -